Pathway: Folate biosynthesis - Sporosarcina sp. P37
KEGG pathway spop00790
Organism: Sporosarcina sp. P37 (Prokaryotes > Bacteria > Bacilli > Sporosarcina)
The steps and any description are KEGG's general ones. This genome's genes are matched to them by orthology.
Class: Metabolism > Metabolism of cofactors and vitamins

Tetrahydrofolate biosynthesis, GTP => THF (module M00126, complete in this genome)
1. GTP => Formamidopyrimidine nucleoside triphosphate. GTP + H2O <=> Formamidopyrimidine nucleoside triphosphate (R00428, EC 3.5.4.16). Catalysed by GTP cyclohydrolase IA: SporoP37_15430.
2. Formamidopyrimidine nucleoside triphosphate => 2,5-Diaminopyrimidine nucleoside triphosphate. Formamidopyrimidine nucleoside triphosphate + H2O <=> 2,5-Diaminopyrimidine nucleoside triphosphate + Formate (R05046, EC 3.5.4.16). Catalysed by GTP cyclohydrolase IA: SporoP37_15430.
3. 2,5-Diaminopyrimidine nucleoside triphosphate <=> 2,5-Diamino-6-(5'-triphosphoryl-3',4'-trihydroxy-2'-oxopentyl)-amino-4-oxopyrimidine (R05048, EC 3.5.4.16). Catalysed by GTP cyclohydrolase IA: SporoP37_15430.
4. 2,5-Diamino-6-(5'-triphosphoryl-3',4'-trihydroxy-2'-oxopentyl)-amino-4-oxopyrimidine => 7,8-Dihydroneopterin 3'-triphosphate. 7,8-Dihydroneopterin 3'-triphosphate + H2O <=> 2,5-Diamino-6-(5'-triphosphoryl-3',4'-trihydroxy-2'-oxopentyl)-amino-4-oxopyrimidine (R04639, EC 3.5.4.16). Catalysed by GTP cyclohydrolase IA: SporoP37_15430.
5. 7,8-Dihydroneopterin 3'-triphosphate => Dihydroneopterin phosphate. Reaction R04638. No gene is listed for this step.
6. Dihydroneopterin phosphate => 7,8-Dihydroneopterin. Reaction R04621. No gene is listed for this step.
Alternative to steps 5-6: 7,8-Dihydroneopterin 3'-triphosphate => 7,8-Dihydroneopterin. 7,8-Dihydroneopterin 3'-triphosphate + 3 H2O <=> 7,8-Dihydroneopterin + 3 Orthophosphate (R04620, EC 3.1.3.1). Catalysed by alkaline phosphatase: SporoP37_10995.
7. 7,8-Dihydroneopterin => 6-(Hydroxymethyl)-7,8-dihydropterin. 7,8-Dihydroneopterin <=> Glycolaldehyde + 6-(Hydroxymethyl)-7,8-dihydropterin (R03504, EC 4.1.2.25). Catalysed by 7,8-dihydroneopterin aldolase/epimerase/oxygenase: SporoP37_10125.
8. 6-(Hydroxymethyl)-7,8-dihydropterin => 6-Hydroxymethyl-7,8-dihydropterin diphosphate. ATP + 6-(Hydroxymethyl)-7,8-dihydropterin <=> AMP + 6-Hydroxymethyl-7,8-dihydropterin diphosphate (R03503, EC 2.7.6.3). Catalysed by 2-amino-4-hydroxy-6-hydroxymethyldihydropteridine diphosphokinase: SporoP37_10130.
9. From the product of step 7: 6-(Hydroxymethyl)-7,8-dihydropterin => Dihydropteroate. 6-(Hydroxymethyl)-7,8-dihydropterin + 4-Aminobenzoate <=> Dihydropteroate + H2O (R03066, EC 2.5.1.15). Catalysed by dihydropteroate synthase: SporoP37_10120.
10. From the product of step 8: 6-Hydroxymethyl-7,8-dihydropterin diphosphate => Dihydropteroate. 6-Hydroxymethyl-7,8-dihydropterin diphosphate + 4-Aminobenzoate <=> Diphosphate + Dihydropteroate (R03067, EC 2.5.1.15). Catalysed by dihydropteroate synthase: SporoP37_10120.
11. Dihydropteroate => Dihydrofolate. ATP + Dihydropteroate + L-Glutamate <=> ADP + Orthophosphate + Dihydrofolate (R02237, EC 6.3.2.12, 6.3.2.17). Catalysed by dihydrofolate synthase / folylpolyglutamate synthase: SporoP37_02210.
12. Dihydrofolate <=> Tetrahydrofolate. Tetrahydrofolate + NAD+ <=> Dihydrofolate + NADH + H+ (R00936, EC 1.5.1.3). Catalysed by dihydrofolate reductase: SporoP37_01375. Alternatively: Tetrahydrofolate + NADP+ <=> Dihydrofolate + NADPH + H+ (R00939, EC 1.5.1.3). Catalysed by dihydrofolate reductase: SporoP37_01375.

Molybdenum cofactor biosynthesis, GTP => molybdenum cofactor (module M00880, complete in this genome)
1. GTP => (8S)-3',8-Cyclo-7,8-dihydroguanosine 5'-triphosphate. GTP + S-Adenosyl-L-methionine + Reduced acceptor <=> (8S)-3',8-Cyclo-7,8-dihydroguanosine 5'-triphosphate + 5'-Deoxyadenosine + L-Methionine + Acceptor (R09394, EC 4.1.99.22). Catalysed by GTP 3',8-cyclase: SporoP37_11395.
2. (8S)-3',8-Cyclo-7,8-dihydroguanosine 5'-triphosphate => Precursor Z. (8S)-3',8-Cyclo-7,8-dihydroguanosine 5'-triphosphate + H2O <=> Precursor Z + Diphosphate (R11372, EC 4.6.1.17). Catalysed by cyclic pyranopterin monophosphate synthase: SporoP37_11365.
3. Precursor Z => Molybdopterin. Precursor Z + 2 Thiocarboxy-[sulfur-carrier protein] <=> Molybdopterin + 2 Sulfur-carrier protein (R09395, EC 2.8.1.12). Catalysed by molybdopterin synthase catalytic subunit: SporoP37_11380.
4. Molybdopterin => Adenylated molybdopterin. ATP + Molybdopterin <=> Diphosphate + Adenylated molybdopterin (R09726, EC 2.7.7.75). Catalysed by molybdopterin adenylyltransferase: SporoP37_11360.
5. Adenylated molybdopterin => Molybdoenzyme molybdenum cofactor. Adenylated molybdopterin + Molybdate <=> Molybdoenzyme molybdenum cofactor + AMP + H2O (R09735, EC 2.10.1.1). Catalysed by molybdopterin molybdotransferase: SporoP37_11370.

PreQ1 biosynthesis, GTP => 7-Aminomethyl-7-deazaguanine (module M00988, partly present)
1. GTP => Formamidopyrimidine nucleoside triphosphate. Reaction R00428 (SporoP37_15430), as in step 1 of module M00126.
2. Formamidopyrimidine nucleoside triphosphate => 2,5-Diaminopyrimidine nucleoside triphosphate. Reaction R05046 (SporoP37_15430), as in step 2 of module M00126.
3. 2,5-Diaminopyrimidine nucleoside triphosphate => 2,5-Diamino-6-(5'-triphosphoryl-3',4'-trihydroxy-2'-oxopentyl)-amino-4-oxopyrimidine. Reaction R05048 (SporoP37_15430), as in step 3 of module M00126.
4. 2,5-Diamino-6-(5'-triphosphoryl-3',4'-trihydroxy-2'-oxopentyl)-amino-4-oxopyrimidine => 7,8-Dihydroneopterin 3'-triphosphate. Reaction R04639 (SporoP37_15430), as in step 4 of module M00126.
5. 7,8-Dihydroneopterin 3'-triphosphate => 6-Carboxy-5,6,7,8-tetrahydropterin. Reaction R09959. No gene is listed for this step.
6. 6-Carboxy-5,6,7,8-tetrahydropterin => 7-Carboxy-7-carbaguanine. Reaction R10002. No gene is listed for this step.
7. 7-Carboxy-7-carbaguanine => 7-Cyano-7-carbaguanine. 2 ATP + Ammonia + 7-Carboxy-7-carbaguanine <=> 2 AMP + 2 Diphosphate + 7-Cyano-7-carbaguanine (R09978, EC 6.3.4.20). Catalysed by 7-cyano-7-deazaguanine synthase: SporoP37_11245.
8. 7-Cyano-7-carbaguanine => 7-Aminomethyl-7-carbaguanine. 7-Aminomethyl-7-carbaguanine + 2 NADP+ <=> 7-Cyano-7-carbaguanine + 2 NADPH + 2 H+ (R07605, EC 1.7.1.13). Catalysed by 7-cyano-7-deazaguanine reductase: SporoP37_11235.

Further reactions
GTP => 2,5-Diamino-6-(5-phospho-D-ribosylamino)pyrimidin-4(3H)-one. GTP + 4 H2O <=> Formate + 2,5-Diamino-6-(5-phospho-D-ribosylamino)pyrimidin-4(3H)-one + 2 Orthophosphate (R00425, EC 3.5.4.25). Catalysed by 3,4-dihydroxy 2-butanone 4-phosphate synthase / GTP cyclohydrolase II: SporoP37_03830.
7,8-Dihydroneopterin => 7,8-Dihydroxanthopterin. 7,8-Dihydroneopterin + Oxygen <=> 7,8-Dihydroxanthopterin + Formate + Glycolaldehyde (R11037, EC 1.13.11.81). Catalysed by 7,8-dihydroneopterin aldolase/epimerase/oxygenase: SporoP37_10125.
7,8-Dihydroneopterin <=> 7,8-Dihydromonapterin (R11073, EC 5.1.99.8). Catalysed by 7,8-dihydroneopterin aldolase/epimerase/oxygenase: SporoP37_10125.
Dihydrofolate <=> Folate. Dihydrofolate + NAD+ <=> Folate + NADH + H+ (R02235, EC 1.5.1.3). Catalysed by dihydrofolate reductase: SporoP37_01375.
Folate => Tetrahydrofolate. Tetrahydrofolate + 2 NAD+ <=> Folate + 2 NADH + 2 H+ (R00937, EC 1.5.1.3). Catalysed by dihydrofolate reductase: SporoP37_01375.
Tetrahydrofolate <=> THF-L-glutamate. ATP + Tetrahydrofolate + L-Glutamate <=> ADP + Orthophosphate + THF-L-glutamate (R00942, EC 6.3.2.17). Catalysed by dihydrofolate synthase / folylpolyglutamate synthase: SporoP37_02210.
Folate => Tetrahydrofolate. Tetrahydrofolate + 2 NADP+ <=> Folate + 2 NADPH + 2 H+ (R00940, EC 1.5.1.3). Catalysed by dihydrofolate reductase: SporoP37_01375.
Dihydrofolate <=> Folate. Dihydrofolate + NADP+ <=> Folate + NADPH + H+ (R02236, EC 1.5.1.3). Catalysed by dihydrofolate reductase: SporoP37_01375.
7,8-Dihydrobiopterin => Tetrahydrobiopterin. Tetrahydrobiopterin + NADP+ <=> 7,8-Dihydrobiopterin + NADPH + H+ (R11765, EC 1.5.1.3). Catalysed by dihydrofolate reductase: SporoP37_01375.
Molybdoenzyme molybdenum cofactor => Guanylyl molybdenum cofactor. Molybdoenzyme molybdenum cofactor + GTP <=> Guanylyl molybdenum cofactor + Diphosphate (R11581, EC 2.7.7.77). Catalysed by molybdenum cofactor guanylyltransferase: SporoP37_11390.
Molybdoenzyme molybdenum cofactor => Cytidylyl molybdenum cofactor. Molybdoenzyme molybdenum cofactor + CTP <=> Cytidylyl molybdenum cofactor + Diphosphate (R11582, EC 2.7.7.76). Catalysed by molybdenum cofactor cytidylyltransferase: SporoP37_05975.
4-Amino-4-deoxychorismate => 4-Aminobenzoate. 4-Amino-4-deoxychorismate <=> 4-Aminobenzoate + Pyruvate (R05553, EC 4.1.3.38). Catalysed by 4-amino-4-deoxychorismate lyase: SporoP37_10115.
Chorismate => 4-Amino-4-deoxychorismate. Chorismate + 2 L-Glutamine + H2O <=> 4-Amino-4-deoxychorismate + 2 L-Glutamate + Ammonia (R12939, EC 2.6.1.123). Catalysed by 4-amino-4-deoxychorismate synthase (2-amino-4-deoxychorismate-forming) component I: SporoP37_10110.
THF-polyglutamate <=> THF-polyglutamate. ATP + THF-polyglutamate(n) + L-Glutamate <=> ADP + Orthophosphate + THF-polyglutamate(n+1) (R04241, EC 6.3.2.17). Catalysed by dihydrofolate synthase / folylpolyglutamate synthase: SporoP37_02210.

Compounds on the reference map, across all species
GTP; Tetrahydrofolate; 5-Phospho-alpha-D-ribose 1-diphosphate; 4-Hydroxybenzoate; Chorismate; Glycolaldehyde; Dihydrobiopterin; Tetrahydrobiopterin; Dihydrofolate; Folate; 4-Aminobenzoate; Sepiapterin; Dihydropteroate; 5,6,7,8-Tetrahydromethanopterin; 6-(Hydroxymethyl)-7,8-dihydropterin; 2,5-Diamino-6-(5-phospho-D-ribosylamino)pyrimidin-4(3H)-one; Pyrimidodiazepine; 7,8-Dihydrobiopterin; THF-polyglutamate; 6-Pyruvoyltetrahydropterin; 6-Lactoyl-5,6,7,8-tetrahydropterin; 6-Hydroxymethyl-7,8-dihydropterin diphosphate; 7,8-Dihydroneopterin; 7,8-Dihydroneopterin 3'-triphosphate; Formamidopyrimidine nucleoside triphosphate; 2,5-Diaminopyrimidine nucleoside triphosphate; Molybdopterin; Dihydroneopterin phosphate; Neopterin; 7,8-Dihydromethanopterin; 2,5-Diamino-6-(5'-triphosphoryl-3',4'-trihydroxy-2'-oxopentyl)-amino-4-oxopyrimidine; Biopterin; THF-L-glutamate; 4-Amino-4-deoxychorismate; 4a-Hydroxytetrahydrobiopterin; 7-Cyano-7-carbaguanine; 7-Aminomethyl-7-carbaguanine; Molybdoenzyme molybdenum cofactor; Precursor Z; Tetrahydrosarcinapterin; Adenylated molybdopterin; Guanylyl molybdenum cofactor; 6-Carboxy-5,6,7,8-tetrahydropterin; 7-Carboxy-7-carbaguanine; L-threo-Tetrahydrobiopterin; 4-(beta-D-Ribofuranosyl)aniline 5'-phosphate; N-[(7,8-Dihydropterin-6-yl)methyl]-4-(beta-D-ribofuranosyl)aniline 5'-phosphate; 7,8-Dihydroneopterin 2'-phosphate; 7,8-Dihydroneopterin 2',3'-cyclic phosphate; 5,6,7,8-Tetrahydromonapterin; 7,8-Dihydromonapterin; 7,8-Dihydroxanthopterin; 7,8-Dihydromonapterin 3'-triphosphate; 4-(beta-D-Ribofuranosyl)phenol 5'-phosphate; (8S)-3',8-Cyclo-7,8-dihydroguanosine 5'-triphosphate; Cytidylyl molybdenum cofactor; Thio-molybdenum cofactor; 6-(1'-Hydroxy-2'-oxopropyl)-tetrahydropterin

Modules complete in this genome
Tetrahydrofolate biosynthesis, GTP => THF (M00126)
Molybdenum cofactor biosynthesis, GTP => molybdenum cofactor (M00880)

Related pathways
Purine metabolism; Benzoate degradation; Phenylalanine, tyrosine and tryptophan biosynthesis; One carbon pool by folate; Methane metabolism
